iEcDH1_1363 (pascalaldo/bigg_models_data), a genome-scale metabolic model of an organism or community that the file does not name: subsystems with one or two reactions

Transport Outer Membrane
- H+ [periplasm] + Salmochelin-S4-Fe-III [extracellular space] => H+ [cytosol] + Salmochelin-S4-Fe-III [periplasm]. Salmochelin S4 Fe III transport via ton system extracellular, encoded by (EcDH1_3043 or EcDH1_1503) and (EcDH1_2396 and EcDH1_0693 and EcDH1_0692).

Histidine metabolism
- H2O + Urocanate => 4-Imidazolone-5-propanoate in the cytosol. urocanate hydratase, no gene assigned. Closed in the default model.

Translation
- Uracil + alpha-D-Ribose 5-phosphate + 2 H+ => Pseudouridine 5-phosphate + H2O in the cytosol. Pseudouridylate synthase, encoded by EcDH1_1078.

Phenylalanine Metabolism
- H2 + O2 + Phenylacetyl-CoA => 1,2-Dihydroxy-1,2-dihydrophenylacetyl-CoA in the cytosol. Phenylacetyl-CoA oxygenase/reductase, encoded by EcDH1_2255 and EcDH1_2253 and EcDH1_2256 and EcDH1_2254 and paaA.

Tryptophan metabolism
- 2-Oxoglutarate + L-Tryptophan <=> L-Glutamate + Indolepyruvate in the cytosol. tryptophan transaminase (EC 2.6.1.27), encoded by EcDH1_3939.

purine metabolism
- ATP + dAMP <=> dADP + ADP in the cytosol. adenylate kinase, encoded by EcDH1_3136.

Inner Membrane
- Indole [cytosol] + H+ [cytosol] => H+ [periplasm] + Indole [periplasm]. Indole transport via proton symport; irreversible (periplasm), encoded by EcDH1_3147.

Alternate Carbon source
- H2O + N Acetyl D galactosamine 6 phosphate => Ammonium + D Galactosamine 6 phosphate in the cytosol. D Galactosamine 6 phosphate isomerase, encoded by EcDH1_0564.
- D Galactosamine 6 phosphate + H2O => Ammonium + D Tagatose 6 phosphate in the cytosol. N Acetyl D Galactosamine 6 phosphate isomerase (EC 3.5.99, 5.3.1.-), encoded by EcDH1_0564.

penicillin breakdown
- Penicillin G [extracellular space] <=> Penicillin G [periplasm]. Penicillin transport via outer membrane porin, encoded by EcDH1_3366 or EcDH1_2714 or EcDH1_2269 or EcDH1_1443.
- 6 Aminopenicillanic acid [extracellular space] <=> 6 Aminopenicillanic acid [periplasm]. 6 aminopenicillanic acid transport via outer membrane porin, encoded by EcDH1_3366 or EcDH1_2714 or EcDH1_2269 or EcDH1_1443.

Lipopolysaccharide Biosynthesis Recycling
- 1' Phosphoethanolamin lipidIVa + periplasmic lipid A binding protein => 1' Phosphoethanolamin lipidIVa in the periplasm. phosphoethanolamine lipid IVa transport via vector periplasm to extracellular, encoded by (EcDH1_0506 and EcDH1_3736 and EcDH1_3735) or (EcDH1_0506 and EcDH1_3736 and EcDH1_3735 and EcDH1_0508).
- 1' Phosphoethanolamin lipidIVa [periplasm] => 1' Phosphoethanolamin lipidIVa [extracellular space] + periplasmic lipid A binding protein [periplasm]. phosphoethanolamine lipid IVa transport via vector periplasm to extracellular, encoded by EcDH1_3545 and EcDH1_2985.